Reactions with no subsystem in an organism or community that the file does not name
Subsystem of bin_38 (msysbio/microbetag), a genome-scale metabolic model of an organism or community that the file does not name. It holds 227 reactions and 11 genes.

reaction | equation | compartment | EC | gene rule | PMID
AALDH: Aryl alcohol dehydrogenase | Nicotinamide adenine dinucleotide - reduced + Phenylacetaldehyde ⇌ Nicotinamide adenine dinucleotide + Phenylethyl alcohol | cytosol | - | scnpilot_p_inoc_scaffold_84_278658_279686__ | -
ACOAD4: Acyl-CoA dehydrogenase (decanoyl-CoA) | Decanoyl-CoA (n-C10:0CoA) + Nicotinamide adenine dinucleotide → Trans-Dec-2-enoyl-CoA + H+ + Nicotinamide adenine dinucleotide - reduced | cytosol | 1.3.99.3 | scnpilot_p_inoc_scaffold_38_299370_301841__ | -
ACOAD5: Acyl-CoA dehydrogenase (dodecanoyl-CoA) | Dodecanoyl-CoA (n-C12:0CoA) + Nicotinamide adenine dinucleotide → Trans-Dodec-2-enoyl-CoA + H+ + Nicotinamide adenine dinucleotide - reduced | cytosol | - | scnpilot_p_inoc_scaffold_38_299370_301841__ | -
ADSELR: Phosphoadenylyl selenate reductase  thioredoxin | 3'-Phosphoadenylylselenate + Reduced thioredoxin → 2 H+ + Adenosine 3',5'-bisphosphate + Selenite + Oxidized thioredoxin | cytosol | - | scnpilot_p_inoc_scaffold_160_240183_240512__ or scnpilot_p_inoc_scaffold_261_76776_77633__ or scnpilot_p_inoc_scaffold_43_31693_32139__ | -
CATpp: Catalase  periplasm | 2 Hydrogen peroxide → 2 H2O + O2 | periplasm | - | scnpilot_p_inoc_scaffold_43_162462_163568__ | -
CYSLY3: Cysteine lyase (nadph) | L-Cysteine + H+ + Nicotinamide adenine dinucleotide phosphate - reduced → L-Alanine + Hydrogen sulfide + Nicotinamide adenine dinucleotide phosphate | cytosol | - | scnpilot_p_inoc_scaffold_261_95956_99681__ | -
Growth: Biomass reaction | 0.000223 10-Formyltetrahydrofolate + 0.513689 L-Alanine + 0.000223 S-Adenosyl-L-methionine + 0.295792 L-Arginine + 0.241055 L-Asparagine + 0.241055 L-Aspartate + 54.1248 ATP + 0.005205 Calcium + 0.005205 Chloride + 0.000576 Coenzyme A + 0.0001 Co2+ + 0.133508 CTP + 0.000709 Copper + 0.09158 L-Cysteine + 0.026166 DATP + 0.027017 DCTP + 0.027017 DGTP + 0.026166 DTTP + 0.000223 Flavin adenine dinucleotide oxidized + 0.006715 Fe2+ + 0.007808 Iron (Fe3+) + 0.26316 L-Glutamine + 0.26316 L-Glutamate + 0.612638 Glycine + 0.215096 GTP + 48.6015 H2O + 0.094738 L-Histidine + 0.290529 L-Isoleucine + 0.195193 Potassium + 0.450531 L-Leucine + 0.343161 L-Lysine + 0.153686 L-Methionine + 0.008675 Magnesium + 0.000223 5,10-Methylenetetrahydrofolate + 0.000691 Manganese + 0.0001 Menaquinol 8 + 0.001831 Nicotinamide adenine dinucleotide + 0.000447 Nicotinamide adenine dinucleotide phosphate + 0.185265 L-Phenylalanine + 0.221055 L-Proline + 0.000223 Pyridoxal 5'-phosphate + 0.000223 Riboflavin C17H20N4O6 + 0.215792 L-Serine + 0.004338 Sulfate + 0.000223 5,6,7,8-Tetrahydrofolate + 0.000223 Thiamine diphosphate + 0.253687 L-Threonine + 0.056843 L-Tryptophan + 0.137896 L-Tyrosine + 0.1 Undecaprenyl-diphospho-N-acetylmuramoyl-(N-acetylglucosamine)-L-ala-D-glu-meso-2,6-diaminopimeloyl-D-ala-D-ala + 0.144104 UTP + 0.423162 L-Valine + 0.000341 Zinc → 53.95 ADP + 53.95 H+ + 53.9457 Phosphate + 0.773903 Diphosphate | cytosol | - | - | -
DHNAOT_1: 1 4 dihydroxy 2 naphthoate octaprenyltransferase | 1,4-Dihydroxy-2-naphthoate + Nicotinamide adenine dinucleotide + All-trans-Octaprenyl diphosphate → 2-Demethylmenaquinone 8 + CO2 + Nicotinamide adenine dinucleotide - reduced + Diphosphate | cytosol | - | - | -
FGFT | N2-Formyl-N1-(5-phospho-D-ribosyl)glycinamide + 2 H+ + 5,6,7,8-Tetrahydrofolate → N1-(5-Phospho-D-ribosyl)glycinamide + H2O + 5,10-Methenyltetrahydrofolate | cytosol | - | - | -
MTAM_1 | 5-Formyltetrahydrofolate + H+ ⇌ H2O + 5,10-Methenyltetrahydrofolate | cytosol | - | - | -
GRXR: Glutaredoxin reductase | Glutaredoxin (oxidized) + 2 Reduced glutathione → Glutaredoxin (reduced) + Oxidized glutathione | cytosol | 1.8.4.2 | scnpilot_p_inoc_scaffold_24_266759_267079__ | -
MECDPDH3_syn: 2C-methyl-D-erythritol 2,4 cyclodiphosphate dehydratase (FRDX) | 2-C-methyl-D-erythritol 2,4-cyclodiphosphate + 2 Reduced ferredoxin + H+ → 2 Oxidized ferredoxin + 1-hydroxy-2-methyl-2-(E)-butenyl 4-diphosphate + H2O | cytosol | - | scnpilot_p_inoc_scaffold_211_151130_152404__ | -
NADHPO: NADH peroxidase | Hydrogen peroxide + H+ + Nicotinamide adenine dinucleotide - reduced → 2 H2O + Nicotinamide adenine dinucleotide | cytosol | 1.11.1.1 | scnpilot_p_inoc_scaffold_38_1812_3404__ and scnpilot_p_inoc_scaffold_38_3577_4140__ | -
EX_2m35mdntha_e: N  2 methyl 3 5 dinitrophenyl  4 methyl 3 5 dinitroaniline exchange | N 2 methyl 3 5 dinitrophenyl 4 methyl 3 5 dinitroaniline ⇌ | extracellular space | - | - | -
EX_2pglyc_e: 2 Phosphoglycolate exchange | 2-Phosphoglycolate ⇌ | extracellular space | - | - | -
EX_35dnta_e: N N bis 3 5 dinitrotolyl  amine exchange | N N bis 3 5 dinitrotolyl amine ⇌ | extracellular space | - | - | -
EX_3amp_e: 3'-AMP exchange | 3 AMP ⇌ | extracellular space | - | - | -
EX_3cmp_e: 3'-cmp exchange | 3 CMP ⇌ | extracellular space | - | - | -
EX_3h4atb_e: 3 Hydroxy 4 acetylthiobutanoic acid exchange | 3 Hydroxy 4 acetylthiobutanoic acid ⇌ | extracellular space | - | - | -
EX_4abut_e: 4-Aminobutanoate exchange | 4-Aminobutanoate ⇌ | extracellular space | - | - | -
EX_4hba_e: 4-Hydroxy-benzyl alcohol exchange | 4-Hydroxy-benzyl alcohol ⇌ | extracellular space | - | - | -
EX_4oxptn_e: 4 Oxopentanoate exchange | 4 Oxopentanoate ⇌ | extracellular space | - | - | -
EX_5dglcn_e: 5-Dehydro-D-gluconate exchange | 5-Dehydro-D-gluconate ⇌ | extracellular space | - | - | -
EX_5drib_e | 5'-deoxyribose ⇌ | extracellular space | - | - | -
EX_6atha_e: 6 acetylthiohexanoic acid exchange | 6 acetylthiohexanoic acid ⇌ | extracellular space | - | - | -
EX_LalaDgluMdap_e: L-alanine-D-glutamate-meso-2,6-diaminoheptanedioate exchange | L-alanine-D-glutamate-meso-2,6-diaminoheptanedioate ⇌ | extracellular space | - | - | -
EX_LalaDglu_e: L-alanine-D-glutamate exchange | L-alanine-D-glutamate ⇌ | extracellular space | - | - | -
EX_LalaLglu_e: L-alanine-L-glutamate exchange | L-alanine-L-glutamate ⇌ | extracellular space | - | - | -
EX_R_3hpba_e: R  3 Hydroxyphenylbutanoic acid exchange | 3 Hydroxyphenylbutanoic acid ⇌ | extracellular space | - | - | -
EX_R_3hpdeca_e: R  3 Hydroxy 10 phenyldecanoic acid exchange | 3 Hydroxy 10 phenyldecanoic acid ⇌ | extracellular space | - | - | -
EX_R_3hphpa_e: R  3 Hydroxy 7 phenylheptanoic acid exchange | 3 Hydroxy 7 phenylheptanoic acid ⇌ | extracellular space | - | - | -
EX_R_3hpnona_e: R  3 Hydroxy 9 phenylnonanoic acid exchange | 3 Hydroxy 9 phenylnonanoic acid ⇌ | extracellular space | - | - | -
EX_R_3hpocta_e: R  3 Hydroxy 8 phenyloctanoic acid exchange | 3 Hydroxy 8 phenyloctanoic acid ⇌ | extracellular space | - | - | -
EX_abg4_e | 4-aminobenzoate-glutamate ⇌ | extracellular space | - | - | -
EX_ac_e: Acetate exchange | Acetate ⇌ | extracellular space | - | - | -
EX_acald_e: Acetaldehyde exchange | Acetaldehyde ⇌ | extracellular space | - | - | -
EX_acgam_e: N-Acetyl-D-glucosamine exchange | N-Acetyl-D-glucosamine ⇌ | extracellular space | - | - | -
EX_acmana_e: N-Acetyl-D-mannosamine exchange | N-Acetyl-D-mannosamine ⇌ | extracellular space | - | - | -
EX_actn__R_e: EX actn R LPAREN e RPAREN | R Acetoin ⇌ | extracellular space | - | - | -
EX_ade_e: Adenine exchange | Adenine ⇌ | extracellular space | - | - | -
EX_adn_e: Adenosine exchange | Adenosine ⇌ | extracellular space | - | - | -
EX_ala_B_e: Beta-Alanine exchange | Beta-Alanine ⇌ | extracellular space | - | - | -
EX_ala_L_asp__L_e: Ala L asp L exchange | Ala L asp L ⇌ | extracellular space | - | - | -
EX_ala_L_glu__L_e: Ala L glu L exchange | Ala L glu L ⇌ | extracellular space | - | - | -
EX_ala_L_thr__L_e | Ala-L-Thr-L ⇌ | extracellular space | - | - | -
EX_ala__D_e: D-Alanine exchange | D-Alanine ⇌ | extracellular space | - | - | -
EX_ala__L_e: L-Alanine exchange | L-Alanine ⇌ | extracellular space | - | - | -
EX_ala_gln_e: Ala-gln exchange | Ala-Gln ⇌ | extracellular space | - | - | -
EX_ala_his_e: Ala-His exchange | Ala-His ⇌ | extracellular space | - | - | -
EX_ala_leu_e: Ala-leu exchange | Ala-Leu ⇌ | extracellular space | - | - | -
EX_alagly_e: L-alanylglycine exchange | L-alanylglycine ⇌ | extracellular space | - | - | -
EX_arab__L_e: L-Arabinose exchange | L-Arabinose ⇌ | extracellular space | - | - | -
EX_arbt6p_e: 4-Hydroxy-benzyl alcohol exchange | Arbutin 6-phosphate ⇌ | extracellular space | - | - | -
EX_arbt_e: Arbutin exchange | Arbutin ⇌ | extracellular space | - | - | -
EX_arg__L_e: L-Arginine exchange | L-Arginine ⇌ | extracellular space | - | - | -
EX_ascb__L_e: L-Ascorbate exchange | L-Ascorbate ⇌ | extracellular space | - | - | -
EX_asn__L_e: L-Asparagine exchange | L-Asparagine ⇌ | extracellular space | - | - | -
EX_aso3_e: Arsenite exchange | Arsenite ⇌ | extracellular space | - | - | -
EX_aso4_e: Arsenate exchange | Arsenate ⇌ | extracellular space | - | - | -
EX_asp__L_e: L-Aspartate exchange | L-Aspartate ⇌ | extracellular space | - | - | -
EX_bz_e: Benzoate exchange | Benzoate ⇌ | extracellular space | - | - | -
EX_ca2_e: Calcium exchange | Calcium ⇌ | extracellular space | 3.6.3.8 | - | -
EX_cgly_e: Cys-Gly exchange | Cys Gly ⇌ | extracellular space | - | - | -
EX_chsterol_e: Cholesterol exchange | Chsterol c ⇌ | extracellular space | - | - | -
EX_cinnm_e: Trans Cinnamate exchange | Trans-Cinnamate ⇌ | extracellular space | - | - | -
EX_cit_e: Citrate exchange | Citrate ⇌ | extracellular space | - | - | -
EX_cl_e: Chloride exchange | Chloride ⇌ | extracellular space | - | - | -
EX_co2_e: CO2 exchange | CO2 ⇌ | extracellular space | - | - | -
EX_co_e: EX co LPAREN e RPAREN | Carbon monoxide ⇌ | extracellular space | - | - | -
EX_cobalt2_e: Co2+ exchange | Co2+ ⇌ | extracellular space | - | - | -
EX_cu2_e: Cu2+ exchange | Copper ⇌ | extracellular space | - | - | -
EX_cyan_e: Hydrogen cyanide exchange | Hydrogen cyanide ⇌ | extracellular space | - | - | -
EX_cys__L_e: L-Cysteine exchange | L-Cysteine ⇌ | extracellular space | - | - | -
EX_cytd_e: Cytidine exchange | Cytidine ⇌ | extracellular space | - | - | -
EX_d23hb_e | 2,3-dihydroxybenzoate ⇌ | extracellular space | - | - | -
EX_dca_e: Decanoate (n-C10:0) exchange | Decanoate (n-C10:0) ⇌ | extracellular space | - | - | -
EX_dcyt_e: Deoxycytidine exchange | Deoxycytidine ⇌ | extracellular space | - | - | -
EX_ddca_e: Dodecanoate (n-C12:0) exchange | Dodecanoate (n-C12:0) ⇌ | extracellular space | - | - | -
EX_dextrin_e: Dextrin exchange | Dextrin ⇌ | extracellular space | - | - | -
EX_enter_e: Enterochelin exchange | Enterochelin ⇌ | extracellular space | - | - | -
EX_fald_e: Formaldehyde exchange | Formaldehyde ⇌ | extracellular space | - | - | -
EX_fe2_e: Fe2+ exchange | Fe2+ ⇌ | extracellular space | - | - | -
EX_fe3_e: Fe3+ exchange | Iron (Fe3+) ⇌ | extracellular space | - | - | -
EX_fe3dcit_e: Fe(III)dicitrate exchange | Fe(III)dicitrate ⇌ | extracellular space | - | - | -
EX_fe3dhbzs3_e: 2-3-dihydroxybenzoylserine trimer-Fe-III Exchange | 2-3-dihydroxybenzoylserine trimer-Fe-III ⇌ | extracellular space | - | - | -
EX_fe3pyovd_kt_e: Ferrypyoverdine  P putida KT2440 specific  exchange | Ferrypyoverdine P putida KT2440 specific ⇌ | extracellular space | - | - | -
EX_feenter_e: Fe-enterobactin exchange | Fe-enterobactin ⇌ | extracellular space | - | - | -
EX_feoxam_e: Ferroxamine exchange | Generic ferrioxamine-Fe-III ⇌ | extracellular space | - | - | -
EX_feoxam_un_e: Ferroxamine minus Fe(3) exchange | Ferroxamine minus Fe(3) ⇌ | extracellular space | - | - | -
EX_fol_e: EX fol LPAREN e RPAREN | Folate ⇌ | extracellular space | - | - | -
EX_fru_e: D-Fructose exchange | D-Fructose ⇌ | extracellular space | - | - | -
EX_fum_e: Fumarate exchange | Fumarate ⇌ | extracellular space | - | - | -
EX_g3pc_e: Sn-Glycero-3-phosphocholine exchange | Sn-Glycero-3-phosphocholine ⇌ | extracellular space | - | - | -
EX_gal_e: D-Galactose exchange | D-Galactose ⇌ | extracellular space | - | - | -
EX_galt_e: Galactitol exchange | Galactitol ⇌ | extracellular space | - | - | -
EX_gam_e: D-Glucosamine exchange | D-Glucosamine ⇌ | extracellular space | - | - | -
EX_glc__D_e: D-Glucose exchange | D-Glucose ⇌ | extracellular space | - | - | -
EX_glcur_e: D-Glucuronate exchange | D-Glucuronate ⇌ | extracellular space | - | - | -
EX_gln__L_e: L-Glutamine exchange | L-Glutamine ⇌ | extracellular space | - | - | -
EX_glu__L_e: L-Glutamate exchange | L-Glutamate ⇌ | extracellular space | - | - | -
EX_gly_asn__L_e: Gly asn L exchange | Gly asn L ⇌ | extracellular space | - | - | -
EX_gly_asp__L_e: Gly asp L exchange | Gly asp L ⇌ | extracellular space | - | - | -
EX_gly_cys_e: Gly-cys exchange | Gly-Cys ⇌ | extracellular space | - | - | -
EX_gly_e: Glycine exchange | Glycine ⇌ | extracellular space | - | - | -
EX_gly_gln_e | Gly-Gln ⇌ | extracellular space | - | - | -
EX_gly_glu__L_e: Gly glu L exchange | Gly glu L ⇌ | extracellular space | - | - | -
EX_gly_leu_e | Gly-Leu ⇌ | extracellular space | - | - | -
EX_gly_met_e: Gly-met exchange | Gly-Met ⇌ | extracellular space | - | - | -
EX_gly_phe_e: Gly-Phe exchange | Gly-Phe ⇌ | extracellular space | - | - | -
EX_gly_pro__L_e: Gly pro L exchange | Gly pro L C7H12N2O3 ⇌ | extracellular space | - | - | -
EX_gly_tyr_e: Gly-tyr exchange | Gly-Tyr ⇌ | extracellular space | - | - | -
EX_glyb_e: Glycine betaine exchange | Glycine betaine ⇌ | extracellular space | - | - | -
EX_glyc2p_e: Glycerol 2-phosphate exchange | Glycerol 2-phosphate ⇌ | extracellular space | - | - | -
EX_glyc3p_e: Glycerol 3-phosphate exchange | Glycerol 3-phosphate ⇌ | extracellular space | - | - | -
EX_glyc_e: Glycerol exchange | Glycerol ⇌ | extracellular space | - | - | -
EX_glyclt_e: Glycolate exchange | Glycolate ⇌ | extracellular space | - | - | -
EX_glyglygln_e | Glycine-glycine-glutamine tripeptide ⇌ | extracellular space | - | - | -
EX_gthrd_e: Reduced glutathione exchange | Reduced glutathione ⇌ | extracellular space | - | - | -
EX_gua_e: Guanine exchange | Guanine ⇌ | extracellular space | - | - | -
EX_h2o2_e: Hydrogen peroxide exchange | Hydrogen peroxide ⇌ | extracellular space | - | - | -
EX_h2o_e: H2O exchange | H2O ⇌ | extracellular space | - | - | -
EX_h2s_e: Hydrogen sulfide exchange | Hydrogen sulfide ⇌ | extracellular space | - | - | -
EX_h_e: H+ exchange | H+ ⇌ | extracellular space | - | - | -
EX_hdca_e: Hexadecanoate (n-C16:0) exchange | Hexadecanoate (n-C16:0) ⇌ | extracellular space | - | - | -
EX_hdcea_e: Hexadecenoate (n-C16:1) exchange | Hexadecenoate (n-C16:1) ⇌ | extracellular space | - | - | -
EX_hia_e | 3-[(3aS,4S,5R,7aS)-5-hydroxy-7a-methyl-1-oxo-octahydro-1H-indene-4-carboxylate ⇌ | extracellular space | - | - | -
EX_his__L_e: L-Histidine exchange | L-Histidine ⇌ | extracellular space | - | - | -
EX_hpta_e: Heptanoate exchange | Heptanoate ⇌ | extracellular space | - | - | -
EX_hxa_e: Hexanoate (n-C6:0) exchange | Hexanoate (n-C6:0) ⇌ | extracellular space | - | - | -
EX_hxan_e: Hypoxanthine exchange | Hypoxanthine ⇌ | extracellular space | - | - | -
EX_id3acald_e: Indole 3 acetaldehyde exchange | Indole 3 acetaldehyde ⇌ | extracellular space | - | - | -
EX_ile__L_e: L-Isoleucine exchange | L-Isoleucine ⇌ | extracellular space | - | - | -
EX_ind3ac_e: EX ind3ac LPAREN e RPAREN | Indole 3 acetate ⇌ | extracellular space | - | - | -
EX_indole_e: Indole exchange | Indole ⇌ | extracellular space | - | - | -
EX_k_e: K+ exchange | Potassium ⇌ | extracellular space | - | - | -
EX_lac__D_e: D-lactate exchange | D-Lactate ⇌ | extracellular space | - | - | -
EX_lac__L_e: L-Lactate exchange | L-Lactate ⇌ | extracellular space | - | - | -
EX_lcts_e: Lactose exchange | Lactose ⇌ | extracellular space | - | - | -
EX_leu__L_e: L-Leucine exchange | L-Leucine ⇌ | extracellular space | - | - | -
EX_lnlc_e: Linoleic acid (all cis C18:2) exchange | Linoleic acid (all cis C18:2) n-6 ⇌ | extracellular space | - | - | -
EX_lys__L_e: L-Lysine exchange | L-Lysine ⇌ | extracellular space | - | - | -
EX_lysglugly_e | Lysine-glutamine-glycine tripeptide ⇌ | extracellular space | - | - | -
EX_m_xyl_e: EX m xyl LPAREN e RPAREN | M-Xylene ⇌ | extracellular space | - | - | -
EX_mal__L_e: L-Malate exchange | L-Malate ⇌ | extracellular space | - | - | -
EX_malt_e: Maltose exchange | Maltose ⇌ | extracellular space | - | - | -
EX_malthp_e: EX malthp LPAREN e RPAREN | Maltoheptaose ⇌ | extracellular space | - | - | -
EX_man_e: D-Mannose exchange | D-Mannose ⇌ | extracellular space | - | - | -
EX_manttr_e: Mannotetraose exchange | Mannotetraose ⇌ | extracellular space | - | - | -
EX_melib_e: Melibiose exchange | Melibiose ⇌ | extracellular space | - | - | -
EX_meoh_e: Methanol exchange | Methanol ⇌ | extracellular space | - | - | -
EX_met_L_ala__L_e: Met L ala L exchange | Met L ala L C8H16N2O3S ⇌ | extracellular space | - | - | -
EX_met__D_e: D-Methionine exchange | D-Methionine ⇌ | extracellular space | - | - | -
EX_met__L_e: L-Methionine exchange | L-Methionine ⇌ | extracellular space | - | - | -
EX_metox__R_e: L methionine R oxide exchange | L methionine R oxide ⇌ | extracellular space | - | - | -
EX_metox_e: L Methionine S oxide exchange | L Methionine S oxide ⇌ | extracellular space | - | - | -
EX_mg2_e: Mg exchange | Magnesium ⇌ | extracellular space | - | - | -
EX_mn2_e: Mn2+ exchange | Manganese ⇌ | extracellular space | - | - | -
EX_mnl_e: D-Mannitol exchange | D-Mannitol ⇌ | extracellular space | - | - | -
EX_mobd_e: Molybdate exchange | Molybdate ⇌ | extracellular space | - | - | -
EX_nh4_e: Ammonia exchange | Ammonium ⇌ | extracellular space | - | - | -
EX_nmn_e: NMN exchange | NMN ⇌ | extracellular space | - | - | -
EX_no2_e: Nitrite exchange | Nitrite ⇌ | extracellular space | - | - | -
EX_no3_e: Nitrate exchange | Nitrate ⇌ | extracellular space | - | - | -
EX_nona_e: Nonanoate exchange | Nonanoate ⇌ | extracellular space | - | - | -
EX_o2_e: O2 exchange | O2 ⇌ | extracellular space | - | - | -
EX_ocdca_e: Octadecanoate (n-C18:0) exchange | Octadecanoate (n-C18:0) ⇌ | extracellular space | - | - | -
EX_ocdcea_e: Octadecenoate (n-C18:1) exchange | Octadecenoate (n-C18:1) ⇌ | extracellular space | - | - | -
EX_octa_e: Octanoate (n-C8:0) exchange | Octanoate (n-C8:0) ⇌ | extracellular space | - | - | -
EX_orn_e: Ornithine exchange | Ornithine ⇌ | extracellular space | - | - | -
EX_p_xyl_e: EX p xyl LPAREN e RPAREN | P-methyltoluene ⇌ | extracellular space | - | - | -
EX_pac_e: Phenylacetic acid exchange | Phenylacetic acid ⇌ | extracellular space | - | - | -
EX_pacald_e: Phenylacetaldehyde exchange | Phenylacetaldehyde ⇌ | extracellular space | - | - | -
EX_pea_e: Phenylethyl alcohol exchange | Phenylethyl alcohol ⇌ | extracellular space | - | - | -
EX_peamn_e: Phenethylamine exchange | Phenethylamine ⇌ | extracellular space | - | - | -
EX_phe__L_e: L-Phenylalanine exchange | L-Phenylalanine ⇌ | extracellular space | - | - | -
EX_phedca_e: 10 Phenyldecanoic acid exchange | 10 Phenyldecanoic acid ⇌ | extracellular space | - | - | -
EX_phehpa_e: 7 Phenylheptanoic acid exchange | 7 Phenylheptanoic acid ⇌ | extracellular space | - | - | -
EX_phehxa_e: 6 Phenylhexanoic acid exchange | 6 Phenylhexanoic acid ⇌ | extracellular space | - | - | -
EX_pheme_e: Protoheme exchange | Protoheme ⇌ | extracellular space | - | - | -
EX_phenona_e: 9 Phenylnonanoic acid exchange | 9 Phenylnonanoic acid ⇌ | extracellular space | - | - | -
EX_pheocta_e: 8 Phenyloctanoic acid exchange | 8 Phenyloctanoic acid ⇌ | extracellular space | - | - | -
EX_phept_e: 5 phenylvaleric acid exchange | 5 phenylvaleric acid ⇌ | extracellular space | - | - | -
EX_pi_e: Phosphate exchange | Phosphate ⇌ | extracellular space | - | - | -
EX_pro__L_e: L-Proline exchange | L-Proline ⇌ | extracellular space | - | - | -
EX_pta_e: Pentanoate exchange | Pentanoate ⇌ | extracellular space | - | - | -
EX_ptrc_e: Putrescine exchange | Putrescine ⇌ | extracellular space | - | - | -
EX_ptsla_e: Petroselaidic acid exchange | Petroselaidic acid ⇌ | extracellular space | - | - | -
EX_pydam_e: Pyridoxamine exchange | Pyridoxamine ⇌ | extracellular space | - | - | -
EX_pydxn_e: Pyridoxine exchange | Pyridoxine ⇌ | extracellular space | - | - | -
EX_pyovd_kt_e: Pyoverdine  P putida specific  exchange | Pyoverdine P putida specific ⇌ | extracellular space | - | - | -
EX_rib__D_e: D-Ribose exchange | D-Ribose ⇌ | extracellular space | - | - | -
EX_ribflv_e: Riboflavin exchange | Riboflavin C17H20N4O6 ⇌ | extracellular space | - | - | -
EX_rnam_e: N-Ribosylnicotinamide Exchange | N Ribosylnicotinamide ⇌ | extracellular space | - | - | -
EX_s_e: EX s LPAREN e RPAREN | Sulfur ⇌ | extracellular space | - | - | -
EX_salchs4_e: Salmochelin S4 exchange | Salmochelin-S4 ⇌ | extracellular space | - | - | -
EX_salchs4fe_e: Salmochelin S4 Fe III exchange | Salmochelin-S4-Fe-III ⇌ | extracellular space | - | - | -
EX_sbt__D_e: D-Sorbitol exchange | D-Sorbitol ⇌ | extracellular space | - | - | -
EX_sel_e: Selenate exchange | Selenate ⇌ | extracellular space | - | - | -
EX_ser__L_e: L-Serine exchange | L-Serine ⇌ | extracellular space | - | - | -
EX_serglugly_e | Serine-glutamine-glycine tripeptide ⇌ | extracellular space | - | - | -
EX_skm_e: Shikimate exchange | Shikimate ⇌ | extracellular space | - | - | -
EX_slnt_e: Selenite exchange | Selenite ⇌ | extracellular space | - | - | -
EX_so3_e: Sulfite exchange | Sulfite ⇌ | extracellular space | - | - | -
EX_so4_e: Sulfate exchange | Sulfate ⇌ | extracellular space | - | - | -
EX_sucr_e: Sucrose exchange | Sucrose ⇌ | extracellular space | - | - | -
EX_tartr__D_e: D-tartrate exchange | D-tartrate ⇌ | extracellular space | - | - | -
EX_tcynt_e: Thiocyanate exchange | Thiocyanate ⇌ | extracellular space | - | - | -
EX_tet_e: Tetrathionate exchange | Tetrathionate ⇌ | extracellular space | - | - | -
EX_thr__L_e: L-Threonine exchange | L-Threonine ⇌ | extracellular space | - | - | -
EX_thym_e: Thymine exchange | Thymine ⇌ | extracellular space | - | - | -
EX_thymd_e: Thymidine exchange | Thymidine ⇌ | extracellular space | - | - | -
EX_tnt_e: 2 4 6 Trinitrotoluene exchange | 2 4 6 Trinitrotoluene ⇌ | extracellular space | - | - | -
EX_tol_e: EX tol LPAREN e RPAREN | Toluene ⇌ | extracellular space | - | - | -
EX_tre_e: Trehalose exchange | Trehalose ⇌ | extracellular space | - | - | -
EX_trp__L_e: L-Tryptophan exchange | L-Tryptophan ⇌ | extracellular space | - | - | -
EX_tsul_e: Thiosulfate exchange | Thiosulfate ⇌ | extracellular space | - | - | -
EX_ttdca_e: Tetradecanoate (n-C14:0) exchange | Tetradecanoate (n-C14:0) ⇌ | extracellular space | - | - | -
EX_ttdcea_e: Tetradecenoate (n-C14:1) exchange | Tetradecenoate (n-C14:1) ⇌ | extracellular space | - | - | -
EX_tyr__D_e: D Tyrosine exchange | D Tyrosine ⇌ | extracellular space | - | - | -
EX_tyr__L_e: L-Tyrosine exchange | L-Tyrosine ⇌ | extracellular space | - | - | -
EX_ura_e: Uracil exchange | Uracil ⇌ | extracellular space | - | - | -
EX_urea_e: Urea exchange | Urea ⇌ | extracellular space | - | - | -
EX_uri_e: Uridine exchange | Uridine ⇌ | extracellular space | - | - | -
EX_vacc_e: Vaccenic acid exchange | Vaccenic acid ⇌ | extracellular space | - | - | -
EX_val__D_e: D Valine exchange | D Valine ⇌ | extracellular space | - | - | -
EX_val__L_e: L-Valine exchange | L-Valine ⇌ | extracellular space | - | - | -
EX_zn2_e: Zinc exchange | Zinc ⇌ | extracellular space | - | - | -